EMBL GEMs Anaerostipes caccae DSM 14662, a genome-scale metabolic model of Anaerostipes caccae DSM 14662: subsystems with one or two reactions
The model file names no subsystems; reactions are grouped by the subsystem or pathway that their identifiers have in BiGG, VMH, KEGG or MetaCyc, so a group may be only a fragment of its pathway.

Aromatic Compounds Degradation, B Ketoadipate pathway
- Succinyl-CoA + 3-Oxoadipate → 3-Oxoadipyl-CoA + Succinate in the cytosol. 3-oxoadipate CoA-transferase (EC 2.8.3.6), no gene assigned.

Benzoate degradation
- CoA + 3-Oxoadipyl-CoA → Acetyl-CoA + Succinyl-CoA in the cytosol. 3-oxoadipyl-CoA thiolase (EC 2.3.1.174), encoded by WP_006565767.1.

Tyrosine metabolism
- 5-Carboxymethyl-2-hydroxymuconate → 5-Carboxy-2-oxohept-3-enedioate in the cytosol. 5 carboxymethyl 2 hydroxymuconate delta isomerase (EC 5.3.3.10), no gene assigned.

Fatty Acid Degradation
- Crotonoyl-CoA + H+ + NADH → Butanoyl-CoA + NAD+ in the cytosol. Acyl-CoA dehydrogenase (butanoyl-CoA) (EC 1.3.99.2), encoded by WP_006565764.1 or WP_006566031.1.
- H+ + Trans-Hex-2-enoyl-CoA + NADH → Hexanoyl-CoA (n-C6:0CoA) + NAD+ in the cytosol. Acyl-CoA dehydrogenase (hexanoyl-CoA) (EC 1.3.1.44), encoded by WP_006566031.1.

Vitamins & Cofactor Biosynthesis
- Acyl carrier protein + H2O → Apoprotein + H+ + Pantetheine 4'-phosphate in the cytosol. [acyl-carrier-protein] phosphodiesterase (EC 3.1.4.14), encoded by LCQ53_RS05080.

Pyruvate Met
- Acetyl phosphate + H2O → Acetate + H+ + Phosphate in the cytosol. Acylphosphatase (2) (EC 3.6.1.7), encoded by LCQ53_RS00975.

Nucleotides
- DAMP + DATP ⇌ 2 DADP in the cytosol. Adenylate kinase (d form), encoded by LCQ53_RS05555.

Glycine, serine and threonine metabolism
- Betaine aldehyde + H2O + NAD+ → Glycine betaine + 2 H+ + NADH in the cytosol. Betaine-aldehyde dehydrogenase (EC 1.2.1.8), no gene assigned.
- Hydrogen sulfide + L-Serine → L-Cysteine + H2O in the cytosol. L-cysteine (EC 4.2.1.22), encoded by WP_006568108.1.

Butanoate metabolism
- NAD+ + R R 2 3 Butanediol ⇌ H+ + NADH + R Acetoin in the cytosol. R R  butanediol dehydrogenase (EC 1.1.1.4), encoded by WP_006566185.1 or WP_039946774.1.
- CO2 + H2O ⇌ H+ + Bicarbonate in the cytosol. HCO3 equilibration reaction (EC 4.2.1.1), encoded by LCQ53_RS11090 (can also be spontaneous).

Fatty acid synthesis
- Acetoacetyl-ACP + 11 H+ + 3 Malonyl-[acyl-carrier protein] + 8 NADPH → 3 Acyl carrier protein + 3 CO2 + Decanoyl-ACP (n-C10:0ACP) + 4 H2O + 8 NADP+ in the cytosol. Fatty acid biosynthesis (n-C10:0), no gene assigned.

Other Amino Acid Metabolism
- Choline + NAD+ → Betaine aldehyde + H+ + NADH in the cytosol. Choline dehydrogenase (EC 1.1.1.1), encoded by WP_006566616.1.
- D-Alanine + H2O + O2 → Hydrogen peroxide + Ammonium + Pyruvate in the cytosol. D amino acid oxidase (EC 1.4.3.3), encoded by WP_006567879.1.

Other function
- Choline + FAD → Betaine aldehyde + FADH2 in the cytosol. Choline dehydrogenase  FAD dependent (EC 1.1.99.1), encoded by WP_006566621.1.

Secondary transporters
- 2-Dehydro-3-deoxy-D-gluconate [extracellular space] + H+ [extracellular space] ⇌ 2-Dehydro-3-deoxy-D-gluconate [cytosol] + H+ [cytosol]. 2-dehydro-3-deoxy-D-gluconate transport via proton symport, reversible, no gene assigned.
- H+ [extracellular space] + D-Sorbitol [extracellular space] → H+ [cytosol] + D-Sorbitol [cytosol]. D sorbitol transport in via proton symport, no gene assigned.

Folate biosynthesis
- Dihydroneopterin → Glycolaldehyde + 2 Amino 4 hydroxy 6 hydroxymethyl 7 8 dihydropteridine in the cytosol. Dihydroneopterin aldolase, encoded by folK.
- 4-Aminobenzoate + 2 Amino 4 hydroxy 6 hydroxymethyl 7 8 dihydropteridine → Dihydropteroate + H2O in the cytosol. Dihydropteroate synthase, encoded by folP.

Riboflavin metabolism
- GTP + 3 H2O → Formate + 2 H+ + Diphosphate + 2 5 Diamino 6 hydroxy 4 5 phosphoribosylamino pyrimidine in the cytosol. GTP cyclohydrolase II, encoded by LCQ53_RS10860.
- H+ + H2O + 2 5 Diamino 6 hydroxy 4 5 phosphoribosylamino pyrimidine → 5-Amino-6-(5'-phosphoribosylamino)uracil + Ammonium in the cytosol. Diaminohydroxyphosphoribosylaminopyrimidine deaminase, encoded by WP_006566502.1.

Polyprenyl Metabolism
- Farnesyl diphosphate + 7 Isopentenyl diphosphate → 7 Diphosphate + All trans Decaprenyl diphosphate in the cytosol. Decaprenyl synthase (EC 2.5.1.91), no gene assigned.
- Isopentenyl diphosphate + All trans Decaprenyl diphosphate → Diphosphate + Undecaprenyl diphosphate in the cytosol. Undecaprenyl-diphosphate synthase, encoded by WP_039946679.1.

Pyrimidine catabolism
- 5,6-dihydrouracil + NADP+ ⇌ H+ + NADPH + Uracil in the cytosol. Dihydrouracil dehydrogenase (NADP) (EC 1.3.1.2), encoded by WP_039946923.1.

Fatty acid activation
- ATP + CoA + Hexadecanoate (n-C16:0) → AMP + Palmitoyl-CoA (n-C16:0CoA) + Diphosphate in the cytosol. Fatty acid  CoA ligase  hexadecanoate (EC 6.2.1.3), no gene assigned.

Fatty Acid Metabolism
- ATP + 9 CoA + 7 FAD + 8 H2O + 8 NAD+ + Octadecenoate (n-C18:1) → 9 Acetyl-CoA + AMP + 7 FADH2 + 8 H+ + 8 NADH + Diphosphate in the cytosol. FAO10, no gene assigned.
- ATP + 9 CoA + 8 FAD + 8 H2O + 8 NAD+ + Octadecanoate (n-C18:0) → 9 Acetyl-CoA + AMP + 8 FADH2 + 8 H+ + 8 NADH + Diphosphate in the cytosol. Fatty acid oxidation (octadecanoate), no gene assigned.

Fructose and mannose metabolism
- D-Fructose 1-phosphate ⇌ Dihydroxyacetone phosphate + D-Glyceraldehyde in the cytosol. D Fructose 1 phosphate D glyceraldehyde 3 phosphate lyase (EC 4.1.2.13), encoded by WP_006566333.1 or fba or LCQ53_RS08340.
- NAD+ + D-Sorbitol → D-Fructose + H+ + NADH in the cytosol. D sorbitol dehydrogenase  D fructose producing (EC 1.1.1.15), encoded by WP_006565501.1 or WP_006566511.1 or WP_083774664.1.

Galactose metabolism
- Alpha-D-Galactose 1-phosphate + H+ + UTP ⇌ Diphosphate + UDPgalactose in the cytosol. Galactose 1 phosphate uridylyltransferase (EC 2.7.7.64), encoded by WP_006566490.1.
- H2O + Raffinose → D-Galactose + Sucrose in the cytosol. Raffinose galactohydrolase (EC 3.2.1.22), encoded by LCQ53_RS13615.

Glyoxylate Metabolism
- 2 Glyoxylate + H+ → 2-Hydroxy-3-oxopropanoate + CO2 in the cytosol. Glyoxalate carboligase (EC 4.1.1.47), no gene assigned.
- ATP + (R)-Glycerate → 3-Phospho-D-glycerate + ADP + H+ in the cytosol. Glycerate kinase (EC 2.7.1.31), encoded by WP_006566587.1 or WP_006568627.1.

Glyoxylate and dicarboxylate metabolism
- Glycolate + O2 → Glyoxylate + Hydrogen peroxide in the cytosol. Glycolate oxidase (EC 1.1.3.15), encoded by WP_006566837.1.
- Glycine + H2O + O2 → Glyoxylate + Hydrogen peroxide + Ammonium in the cytosol. Glycine oxidase (EC 1.4.3.19, 1.4.3.3), encoded by WP_006567879.1.

Calvin cycle/Pentose phosphate pathway
- (R)-S-Lactoylglutathione ⇌ Reduced glutathione + Methylglyoxal in the cytosol. Glyoxalase I; Ni-dependent (EC 4.4.1.5), encoded by LCQ53_RS00335.

Photosynthesis
- H+ + NADPH + 0.5 O2 → H2O + NADP+ in the cytosol. Mehler reaction (EC 1.6.3.2), encoded by WP_006566568.1.

Mannitol Metabolism
- NAD+ + D-Mannitol → D-Fructose + H+ + NADH in the cytosol. Mannitol dehydrogenase (fructose) (EC 1.1.1.67), encoded by WP_039946780.1.
- NAD+ + D-Mannitol ⇌ H+ + D-Mannose + NADH in the cytosol. Mannitol dehydrogenase (EC 1.1.1.255), encoded by WP_039946780.1.

Nicotinate and nicotinamide metabolism
- H+ + Nicotinate + 5-Phospho-alpha-D-ribose 1-diphosphate → Nicotinate D-ribonucleotide + Diphosphate in the cytosol. NAPRTase (EC 2.4.2.11), encoded by WP_006568432.1.

Biomass and maintenance functions
- ATP + H2O → ADP + H+ + Phosphate in the cytosol. Nucleoside-triphosphatase (ATP) (EC 3.6.4.9), encoded by dnaK or WP_006567286.1 or ftsH or rsgA.
- ATP + H2O → ADP + H+ + Phosphate in the cytosol. ATP maintenance requirement (EC 3.6.1.15, 3.6.1.3, 3.6.1.5), spontaneous (no gene).

Nitrite metabolism
- Nitrate + Reduced thioredoxin → H2O + Nitrite + Oxidized thioredoxin in the cytosol. NTRARz, encoded by ahpC.

TCA cycle
- ATP + Bicarbonate + Pyruvate → ADP + H+ + Oxaloacetate + Phosphate in the cytosol. Pyruvate carboxylase (EC 6.4.1.1), encoded by WP_006568911.1.
- NAD+ + Dihydrolipoamide → H+ + NADH + Lipoamide in the cytosol. Pyruvate dehydrogenase (dihydrolipoamide dehydrogenase) reversible (EC 1.8.1.4), encoded by WP_006566973.1 or WP_006567896.1.

Gluconeogenesis
- H+ + Pyruvate + Lipoamide → CO2 + S-Acetyldihydrolipoamide in the cytosol. Pyruvate dehydrogenase (lipoamide) (EC 1.2.4.1), encoded by WP_006567896.1.
- CoA + S-Acetyldihydrolipoamide ⇌ Acetyl-CoA + Dihydrolipoamide in the cytosol. Pyruvate dehydrogenase (dihydrolipoamide) reversible (EC 2.3.1.12), no gene assigned.

Nucleotides and nucleic acids
- ATP + 2-(Formamido)-N1-(5-phospho-D-ribosyl)acetamidine → ADP + 5-amino-1-(5-phospho-D-ribosyl)imidazole + H+ + Phosphate in the cytosol. Phosphoribosylaminoimidazole synthetase (EC 6.3.3.1), encoded by WP_006568099.1.
- 2 H2O + O2 + Urate → Allantoin + CO2 + Hydrogen peroxide in the cytosol. Uricase (EC 1.7.3.3), no gene assigned.

Pyridoxine Metabolism
- 2 Hydrogen peroxide + Pyridoxamine → 2 H2O + Ammonium + 0.5 O2 + Pyridoxal in the cytosol. Pyridoxal oxidase (EC 1.4.3.5), no gene assigned.

ATP-driven transport
- ATP [cytosol] + H2O [cytosol] + Raffinose [extracellular space] → ADP [cytosol] + H+ [cytosol] + Phosphate [cytosol] + Raffinose [cytosol]. Raffinose transport via ABC system (import), no gene assigned.

Raffinose Metabolism
- H2O + Raffinose → D-Fructose + Melibiose in the cytosol. Raffinose hydrolyzing enzyme (EC 3.2.1.26), encoded by WP_006566003.1 or WP_006567049.1.

Alternate Carbon source
- H2O + Raffinose → D-Fructose + Melibiose in the periplasm. Raffinose hydrolase (EC 3.2.1.26), encoded by WP_006567049.1.

PEP-dependent transporter
- Phosphoenolpyruvate [cytosol] + D-Sorbitol [extracellular space] → Pyruvate [cytosol] + D-Sorbitol 6-phosphate [cytosol]. D-sorbitol transport via PEP:Pyr PTS, encoded by srlE and WP_006565780.1 and WP_006566966.1 and WP_006568609.1 and WP_006568974.1.

SUCC transport
- ATP [cytosol] + H2O [cytosol] + Succinate [extracellular space] → ADP [cytosol] + H+ [cytosol] + Phosphate [cytosol] + Succinate [cytosol]. Succinate transport via ABC system, encoded by LCQ53_RS14290.

FUM transport
- Succinate [cytosol] + Fumarate [extracellular space] ⇌ Fumarate [cytosol] + Succinate [extracellular space]. Succinate:fumarate antiporter, no gene assigned.

Sulfur metabolism
- 2 Reduced glutathione + Thiosulfate ⇌ Oxidized glutathione + Hydrogen sulfide + Sulfite in the cytosol. Thiosulfate Reductase (EC 2.8.1.3), no gene assigned.
- 8 H+ + Sulfite + 3 Ferredoxin (reduced form 4:2) → 3 H2O + Hydrogen sulfide + 3 Ferredoxin (oxidized form 4:2) in the cytosol. Sulfite reductase (ferredoxin dependent), encoded by WP_039946626.1.

Lipopolysaccharide biosynthesis
- DTDP-L-rhamnose + NADP+ ⇌ DTDP-4-dehydro-6-deoxy-L-mannose + H+ + NADPH in the cytosol. DTDP-4-dehydrorhamnose reductase (EC 1.1.1.133), encoded by WP_006568206.1.

Thiamine metabolism
- H2O + Thiamin → 4-Amino-5-hydroxymethyl-2-methylpyrimidine + 4-Methyl-5-(2-hydroxyethyl)-thiazole + H+ in the cytosol. Thiaminase (EC 3.5.99.2), no gene assigned.

Tryptophan metabolism
- 2-Oxoglutarate + L-Tryptophan ⇌ L-Glutamate + Indolepyruvate in the cytosol. Tryptophan transaminase (EC 2.6.1.27), encoded by WP_006565753.1 or WP_006567491.1 or WP_039946772.1.